AGORA2 Citrobacter freundii GTC 09479: O-glycan degradation
Organism: Citrobacter freundii GTC 09479
5 reactions and 4 genes.

- CMP-N-acetyl-beta-neuraminate(2-) + ganglioside GM1 <-> CMP + GD1b + H+ in the cytosol. GD1b synthase, encoded by H262_RS01830 or ispA.
- N-Acetyl-D-galactosaminyl-1,4-beta-N-acetylneuraminyl-2,3-alpha-D- galactosyl-1,4-beta-D-glucosylceramide + CMP-N-acetyl-beta-neuraminate(2-) <-> CMP + GD2 + H+ in the cytosol. GD2 synthase, encoded by ispA or H262_RS01830.
- CMP-N-acetyl-beta-neuraminate(2-) + GT1a <-> CMP + GQ1 + H+ in the cytosol. GQ1 synthase, encoded by H262_RS01830 or ispA.
- CMP-N-acetyl-beta-neuraminate(2-) + N-acetylneuraminosyl-D-galactosyl-N-acetyl-D-galactosaminyl-(N-acetylneuraminosyl)-D-galactosyl-D-glucosylceramide dianion <-> CMP + GT1b + H+ in the cytosol. GT1b synthase, encoded by ispA or H262_RS01830.
- GT1b + H2O -> N-acetylneuraminate + GD1b in the cytosol. Sialidase, Cytosol (Neu2), encoded by H262_RS16900 or WP_003844389.1.

Genes: H262_RS01830, ispA, H262_RS16900, WP_003844389.1